Lactobacillus crustorum strain MN047 (Tjmoutinho/Lactobacillus): Naphthalene degradation
Organism: Companilactobacillus crustorum
7 reactions and 5 genes.
The model file names no subsystems; reactions are grouped by the subsystem or pathway that their identifiers have in BiGG, VMH, KEGG or MetaCyc, so a group may be only a fragment of its pathway.

1. rxn04723, EC 1.2.1.-
   H2O + NAD + 3-Methylsalicylaldehyde <-> NADH + 2 H+ + 3-Methylsalicylate  (cytosol)
   Genes: 392416_._4_._peg_._1470

2. (2-naphthyl)methanol:NAD+ oxidoreductase, EC 1.1.1.1
   NAD + (2-Naphthyl)methanol <-> NADH + H+ + 2-Naphthaldehyde  (cytosol)
   Genes: 392416_._4_._peg_._1153 or 392416_._4_._peg_._1405 or 392416_._4_._peg_._2035 or 392416_._4_._peg_._649

3. rxn04737, EC 1.2.1.-
   H2O + NAD + 2-Naphthaldehyde <-> NADH + 2 H+ + 2-Naphthoic acid  (cytosol)
   Genes: 392416_._4_._peg_._1470

4. salicylaldehyde:NAD+ oxidoreductase, EC 1.2.1.-, 1.2.1.65
   H2O + NAD + Salicylaldehyde <-> NADH + 2 H+ + SALC  (cytosol)
   Genes: 392416_._4_._peg_._1470

5. 1-hydroxymethylnaphthalene:NAD+ oxidoreductase, EC 1.1.1.1
   NAD + 1-Naphthalenemethanol <-> NADH + H+ + 1-Naphthaldehyde  (cytosol)
   Genes: 392416_._4_._peg_._1153 or 392416_._4_._peg_._1405 or 392416_._4_._peg_._2035 or 392416_._4_._peg_._649

6. rxn04727, EC 1.2.1.-
   H2O + NAD + 1-Naphthaldehyde <-> NADH + 2 H+ + 1-Naphthoic acid  (cytosol)
   Genes: 392416_._4_._peg_._1470

7. rxn04744, EC 1.2.1.-
   H2O + NAD + 4-Hydroxymethylsalicylaldehyde <-> NADH + 2 H+ + 4-Hydroxymethylsalicylate  (cytosol)
   Genes: 392416_._4_._peg_._1470

Genes: 392416_._4_._peg_._1470, 392416_._4_._peg_._1153, 392416_._4_._peg_._1405, 392416_._4_._peg_._2035, 392416_._4_._peg_._649